Purine catabolism in Campylobacter jejuni subsp jejuni LMG 23269
Subsystem of AGORA2 Campylobacter jejuni subsp jejuni LMG 23269, a genome-scale metabolic model of Campylobacter jejuni subsp jejuni LMG 23269, version 2.01. It holds 5 reactions and 6 genes.

- 5-amino-1-(5-phospho-D-ribosyl)imidazole-4-carboxylate + H+ => 5-amino-1-(5-phospho-D-ribosyl)imidazole + CO2 in the cytosol. 5aizc decarboxylase (EC 4.1.1.21), encoded by (CJE114_RS01550 and unknown gene) or CJE114_RS01550.
- 5-Hydroxyisourate + H2O <=> 5-Hydroxy-2-oxo-4-ureido-2,5-dihydro-1H-imidazole-5-carboxylate + H+ in the cytosol. 5-Hydroxyisourate amidohydrolase, encoded by CJE114_RS03110 or WP_002876170.1 or WP_002858139.1.
- Adenosine + H2O => Adenine + D-ribose in the cytosol. adenosine hydrolase (EC 3.2.2.8), encoded by CJE114_RS02675.
- 5-Ureido-4-imidazole carboxylate + H2O + 2 H+ <=> 4-Amino-5-imidazolecarboxylic acid + CO2 + Ammonium in the cytosol. 5-Ureido-4-imidazole carboxylate hydrolase, encoded by CJE114_RS03535.
- H2O + Ureidoglycine <=> Ammonium + (-)-Ureidoglycolate in the cytosol. Ureidoglycine aminohydrolase (EC 3.5.3.26), encoded by CJE114_RS03535.

Genes: CJE114_RS01550, CJE114_RS03110, WP_002876170.1, WP_002858139.1, CJE114_RS02675, CJE114_RS03535